EMBL GEMs Micrococcus luteus NCTC 2665: Methylglyoxal Metabolism
Organism: Micrococcus luteus NCTC 2665
3 reactions and 6 genes.
The model file names no subsystems; reactions are grouped by the subsystem or pathway that their identifiers have in BiGG, VMH, KEGG or MetaCyc, so a group may be only a fragment of its pathway.

reaction | equation | compartment | EC | gene rule | PMID
Hydroxyacylglutathione hydrolase | H2O + (R)-S-Lactoylglutathione → Reduced glutathione + H+ + D-Lactate | cytosol | 3.1.2.6 | WP_010078795.1 or WP_010079947.1 | -
Methylglyoxal synthase | Dihydroxyacetone phosphate → Methylglyoxal + Phosphate | cytosol | 4.2.3.3 | WP_010079682.1 (can also be spontaneous) | -
Aldose reductase (methylglyoxal) | H+ + Methylglyoxal + NADPH → Acetol + NADP+ | cytosol | 1.1.1.- | WP_010078560.1 or WP_010079166.1 or WP_010080058.1 | -

Genes: WP_010078560.1, WP_010079166.1, WP_010080058.1, WP_010078795.1, WP_010079947.1, WP_010079682.1